L-cysteine degradation II in an organism or community that the file does not name
Subsystem of bin_067 (David-Lee86/min-com-choc), a genome-scale metabolic model of an organism or community that the file does not name. It holds 3 reactions.

- L-cysteine -> 2-aminoprop-2-enoate + hydrogen sulfide in the cytosol. RXN-15129, no gene assigned.
- 2-aminoprop-2-enoate -> 2-iminopropanoate in the cytosol. RXN-15124, no gene assigned.
- 2-iminopropanoate + H2O -> pyruvate + ammonium in the cytosol. RXN-15127, no gene assigned.